One subsystem of akk_GCF_023516715.1 (Zhangjyfree/fast-mic-manuscript), a genome-scale metabolic model of an organism or community that the file does not name: 5 reactions and 1 gene.

1. alpha-D-Glucose 1-phosphate 1,6-phosphomutase, EC 5.4.2.2
   Glucose-1-phosphate <=> D-glucose-6-phosphate  (cytosol)
   Genes: NZ_JAMGSI010000001_1_1512

2. D-Ribose 1,5-phosphomutase, EC 5.4.2.2
   Ribose 1-phosphate <=> ribose-5-phosphate  (cytosol)
   Genes: NZ_JAMGSI010000001_1_1512

3. alpha-D-Hexose 1-phosphate 1,6-phosphomutase, EC 5.4.2.2
   alpha-D-Hexose 1-phosphate <=> alpha-D-Hexose 6-phosphate  (cytosol)
   Genes: NZ_JAMGSI010000001_1_1512

4. alpha-D-glucose 1,6-phosphomutase, EC 5.4.2.2
   Glucose-1-phosphate <=> beta-D-Glucose 6-phosphate  (cytosol)
   Genes: NZ_JAMGSI010000001_1_1512

5. D-Ribose 1,5-phosphomutase, EC 5.4.2.2
   Ribose 1-phosphate <=> alpha-D-Ribose 5-phosphate  (cytosol)
   Genes: NZ_JAMGSI010000001_1_1512

Subsystem: UDP-alpha-D-glucose biosynthesis I